A. balhimycina genome-scale model (Fxe/biomodels), a genome-scale metabolic model of an organism or community that the file does not name: subsystems with one or two reactions

- HMGT + NAD <-> FGT + NADH in the cytoplasm. glutathione-dependent formaldehyde dehydrogenase (EC 1.1.1.284), encoded by Contig1705.orf2.
- HMGT + NAD <-> FGT + NADH in the cytoplasm. glutathione-dependent formaldehyde dehydrogenase (EC 1.1.1.284), encoded by Contig1259.orf2.
Subsystem: Methane metabolism

- ATP + bALA + PANT -> AMP + PNTO + PPI in the cytoplasm. pantoate-beta-alanine ligase (EC 6.3.2.1), encoded by Contig2131.orf4.
Subsystem: Beta-Alanine metabolism

- ATP + SEL <-> AMP + PI + SELP in the cytoplasm. selenide, water dikinase (EC 2.7.9.3), encoded by Contig1439.orf5.
Subsystem: Selenoamino acid metabolism

- H2O2 + 2 RGT <-> OGT in the cytoplasm. glutathione peroxidase (EC 1.11.1.9), encoded by Contig2133.orf4.
Subsystem: Glutathione metabolism

- DOLP + GDPMAN -> DOLMANP + GDP in the cytoplasm. dolichyl-phosphate beta-D-mannosyltransferase (EC 2.4.1.83), encoded by G_0029.
Subsystem: N-Glycan biosynthesis

- DUMP + METTHF -> DHF + DTMP in the cytoplasm. thymidylate synthase (EC 2.1.1.45), encoded by Contig435.orf3.
- FADH2 + METTHF -> FAD + MTHF in the cytoplasm. 5,10-methylenetetrahydrofolate reductase (FADH2) (EC 1.7.99.5), encoded by Contig1441.orf3.
Subsystem: One carbon pool by folate

- COUMCOA + 3 MALCOA -> 3 CO2 + 4 COA + NCHALC in the cytoplasm. naringenin-chalcone synthase (EC 2.3.1.74), encoded by Contig1692.orf2.
Subsystem: Flavonoid biosynthesis

- BPHENYL2OL + O2 -> HOPHENYL2E in the cytoplasm. biphenyl-2,3-diol 1,2-dioxygenase (EC 1.13.11.39), encoded by Contig1148.orf2.
- HCLBPHENYL + O2 -> HOCLPHENYL in the cytoplasm. biphenyl-2,3-diol 1,2-dioxygenase (EC 1.13.11.39), encoded by Contig1148.orf2.
Subsystem: Biphenyl degradation

- MCAT + O2 <-> HOHEPTAE in the cytoplasm. catechol 2,3-dioxygenase (EC 1.13.11.2), encoded by Contig2145.orf15.
Subsystem: Toluene and xylene degradation

- 40 ATP + 0.0749 CARBOHYDRATES + 0.036 DNA + 0.1248 PEPTIDOGLYCAN + 0.0273 PHOSPHOLIPID + 0.412 PROTEIN + 0.167 RNA + 0.0182 TAG + 0.0499 TEICH -> 40 ADP + Biomass + 40 PI in the cytoplasm. BIOMASS, no gene assigned.
Subsystem: Biomass equation

- ATP -> ADP + PI in the cytoplasm. ATP_main, no gene assigned.
Subsystem: ATP maintanance